One subsystem of Lactobacillus fermentum MTCC 8711 (Tjmoutinho/Lactobacillus), a genome-scale metabolic model of Limosilactobacillus fermentum MTCC 8711: 8 reactions and 18 genes.
The model file names no subsystems; reactions are grouped by the subsystem or pathway that their identifiers have in BiGG, VMH, KEGG or MetaCyc, so a group may be only a fragment of its pathway.

1. (R)-Lactate:ferricytochrome-c 2-oxidoreductase, EC 1.1.2.4
   2 Cytochrome c3+ + D-Lactate <=> Pyruvate + 2 H+ + 2 Cytochrome c2+  (cytosol)
   Genes: 1366052_._3_._peg_._1195 or 1366052_._3_._peg_._1907 or 1366052_._3_._peg_._2831 or 1366052_._3_._peg_._2834 or 1366052_._3_._peg_._406

2. (R)-Lactate:NAD+ oxidoreductase, EC 1.1.1.28
   NAD + D-Lactate <=> NADH + Pyruvate + H+  (cytosol)
   Genes: (1366052_._3_._peg_._1195 or 1366052_._3_._peg_._1907 or 1366052_._3_._peg_._2831 or 1366052_._3_._peg_._2834 or 1366052_._3_._peg_._406) or (1366052_._3_._peg_._1195 or 1366052_._3_._peg_._1907 or 1366052_._3_._peg_._2831 or 1366052_._3_._peg_._2834 or 1366052_._3_._peg_._406)

3. (S)-Lactate:ferricytochrome-c 2-oxidoreductase, EC 1.1.2.3
   2 Cytochrome c3+ + L-Lactate <=> Pyruvate + 2 H+ + 2 Cytochrome c2+  (cytosol)
   Genes: 1366052_._3_._peg_._1149 or 1366052_._3_._peg_._1478 or 1366052_._3_._peg_._3163 or 1366052_._3_._peg_._3164 or 1366052_._3_._peg_._3180 or 1366052_._3_._peg_._692 or 1366052_._3_._peg_._834

4. oxaloacetate carboxy-lyase (pyruvate-forming), EC 1.1.1.38, 1.1.1.40, 4.1.1.112
   Oxaloacetate + H+ => CO2 + Pyruvate  (cytosol)
   Genes: 1366052_._3_._peg_._2034

5. (S)-malate:NAD+ oxidoreductase (decarboxylating), EC 1.1.1.38, 1.1.1.39
   NAD + L-Malate => NADH + CO2 + Pyruvate  (cytosol)
   Genes: 1366052_._3_._peg_._3077

6. diphosphate:acetate phosphotransferase, EC 2.7.2.12
   PPi + Acetate <=> Phosphate + Acetylphosphate  (cytosol)
   Genes: 1366052_._3_._peg_._775

7. (S)-Malate:NADP+ oxidoreductase(oxaloacetate-decarboxylating), EC 1.1.1.40
   NADP + L-Malate => NADPH + CO2 + Pyruvate  (cytosol)
   Genes: 1366052_._3_._peg_._3011 or 1366052_._3_._peg_._3138

8. (S)-lactate acetaldehyde-lyase (formate-forming), EC 4.1.2.36
   L-Lactate <=> Formate + Acetaldehyde  (cytosol)
   Genes: 1366052_._3_._peg_._2792

Genes: 1366052_._3_._peg_._1195, 1366052_._3_._peg_._1907, 1366052_._3_._peg_._2831, 1366052_._3_._peg_._2834, 1366052_._3_._peg_._406, 1366052_._3_._peg_._2034, 1366052_._3_._peg_._1149, 1366052_._3_._peg_._1478, 1366052_._3_._peg_._3163, 1366052_._3_._peg_._3164, 1366052_._3_._peg_._3180, 1366052_._3_._peg_._692, 1366052_._3_._peg_._834, 1366052_._3_._peg_._3077, 1366052_._3_._peg_._775, 1366052_._3_._peg_._3011, 1366052_._3_._peg_._3138, 1366052_._3_._peg_._2792

Subsystem: Pyruvate metabolism